Metabolic pathways - Xanthomonas phaseoli (part 5 of 9)
KEGG pathway xph01100
Organism: Xanthomonas phaseoli (Prokaryotes > Bacteria > other Gammaproteobacteria > Xanthomonas)
Projected from a reference pathway through KEGG orthologs, so not all of it need apply to this organism.

C5 isoprenoid biosynthesis, non-mevalonate pathway (module M00096, partly present):
Step 5: 2-Phospho-4-(cytidine 5'-diphospho)-2-C-methyl-D-erythritol <=> 2-C-Methyl-D-erythritol 2,4-cyclodiphosphate. 2-Phospho-4-(cytidine 5'-diphospho)-2-C-methyl-D-erythritol <=> 2-C-Methyl-D-erythritol 2,4-cyclodiphosphate + CMP (R05637, EC 4.6.1.12). Catalysed by 2-C-methyl-D-erythritol 2,4-cyclodiphosphate synthase: XppCFBP6546P_18895 (XppCFBP6546_18895).
Step 6: 2-C-Methyl-D-erythritol 2,4-cyclodiphosphate <=> 1-Hydroxy-2-methyl-2-butenyl 4-diphosphate. 2-C-Methyl-D-erythritol 2,4-cyclodiphosphate + 2 Reduced ferredoxin <=> 1-Hydroxy-2-methyl-2-butenyl 4-diphosphate + H2O + 2 Oxidized ferredoxin (R08689, EC 1.17.7.1). Catalysed by (E)-4-hydroxy-3-methylbut-2-enyl-diphosphate synthase: ispG (XppCFBP6546_19310). Alternatively: 1-Hydroxy-2-methyl-2-butenyl 4-diphosphate + H2O + Oxidized flavodoxin <=> 2-C-Methyl-D-erythritol 2,4-cyclodiphosphate + Reduced flavodoxin (R10859, EC 1.17.7.3). Catalysed by (E)-4-hydroxy-3-methylbut-2-enyl-diphosphate synthase: ispG.
Step 7: 1-Hydroxy-2-methyl-2-butenyl 4-diphosphate <=> Isopentenyl diphosphate. 1-Hydroxy-2-methyl-2-butenyl 4-diphosphate + 2 Reduced ferredoxin + 2 H+ <=> Isopentenyl diphosphate + 2 Oxidized ferredoxin + H2O (R05884, EC 1.17.7.4). Catalysed by 4-hydroxy-3-methylbut-2-en-1-yl diphosphate reductase: ispH (XppCFBP6546_05200).
Step 8: Isopentenyl diphosphate <=> Dimethylallyl diphosphate. Reaction R01123. No gene is listed for this step.

Pimeloyl-ACP biosynthesis, BioC-BioH pathway, malonyl-ACP => pimeloyl-ACP (module M00572, partly present):
Step 1: Malonyl-[acyl-carrier protein] <=> Malonyl-[acp] methyl ester. S-Adenosyl-L-methionine + Malonyl-[acyl-carrier protein] <=> S-Adenosyl-L-homocysteine + Malonyl-[acp] methyl ester (R09543, EC 2.1.1.197). Catalysed by malonyl-CoA O-methyltransferase: bioC (XppCFBP6546_09900), XppCFBP6546P_18770 (XppCFBP6546_18770).
Step 2: Malonyl-[acp] methyl ester <=> 3-Ketoglutaryl-[acp] methyl ester. Malonyl-[acp] methyl ester + Malonyl-[acyl-carrier protein] <=> 3-Ketoglutaryl-[acp] methyl ester + CO2 + Acyl-carrier protein (R10115, EC 2.3.1.179, 2.3.1.41). Catalysed by 3-oxoacyl-[acyl-carrier-protein] synthase I: XppCFBP6546P_14030, fabB; 3-oxoacyl-[acyl-carrier-protein] synthase II: fabF.
Step 3: 3-Ketoglutaryl-[acp] methyl ester <=> 3-Hydroxyglutaryl-[acp] methyl ester. 3-Ketoglutaryl-[acp] methyl ester + NADPH + H+ <=> 3-Hydroxyglutaryl-[acp] methyl ester + NADP+ (R10116, EC 1.1.1.100). Catalysed by 3-oxoacyl-[acyl-carrier protein] reductase: fabG, XppCFBP6546P_11510.
Step 4: 3-Hydroxyglutaryl-[acp] methyl ester <=> Enoylglutaryl-[acp] methyl ester. 3-Hydroxyglutaryl-[acp] methyl ester <=> Enoylglutaryl-[acp] methyl ester + H2O (R10117, EC 4.2.1.59). Catalysed by 3-hydroxyacyl-[acyl-carrier-protein] dehydratase: fabZ.
Step 5: Enoylglutaryl-[acp] methyl ester <=> Glutaryl-[acp] methyl ester. Reaction R10118. No gene is listed for this step.
Step 6: Glutaryl-[acp] methyl ester <=> 3-Ketopimeloyl-[acp] methyl ester. Glutaryl-[acp] methyl ester + Malonyl-[acyl-carrier protein] <=> 3-Ketopimeloyl-[acp] methyl ester + CO2 + Acyl-carrier protein (R10119, EC 2.3.1.179, 2.3.1.41). Catalysed by 3-oxoacyl-[acyl-carrier-protein] synthase I: XppCFBP6546P_14030, fabB; 3-oxoacyl-[acyl-carrier-protein] synthase II: fabF.
Step 7: 3-Ketopimeloyl-[acp] methyl ester <=> 3-Hydroxypimeloyl-[acp] methyl ester. 3-Ketopimeloyl-[acp] methyl ester + NADPH + H+ <=> 3-Hydroxypimeloyl-[acp] methyl ester + NADP+ (R10120, EC 1.1.1.100). Catalysed by 3-oxoacyl-[acyl-carrier protein] reductase: fabG, XppCFBP6546P_11510.
Step 8: 3-Hydroxypimeloyl-[acp] methyl ester <=> Enoylpimeloyl-[acp] methyl ester. 3-Hydroxypimeloyl-[acp] methyl ester <=> Enoylpimeloyl-[acp] methyl ester + H2O (R10121, EC 4.2.1.59). Catalysed by 3-hydroxyacyl-[acyl-carrier-protein] dehydratase: fabZ.
Step 9: Enoylpimeloyl-[acp] methyl ester <=> Pimeloyl-[acyl-carrier protein] methyl ester. Reaction R10122. No gene is listed for this step.
Step 10: Pimeloyl-[acyl-carrier protein] methyl ester <=> Pimeloyl-[acyl-carrier protein]. Pimeloyl-[acyl-carrier protein] methyl ester + H2O <=> Pimeloyl-[acyl-carrier protein] + Methanol (R09725, EC 3.1.1.85). Catalysed by pimeloyl-[acyl-carrier protein] methyl ester esterase: bioH (XppCFBP6546_09890).

Ubiquinone biosynthesis, prokaryotes, chorismate (+ polyprenyl-PP) => ubiquinol (module M00117, partly present):
Step 1: Chorismate <=> 4-Hydroxybenzoate. 4-Hydroxybenzoate + Pyruvate <=> Chorismate (R01302, EC 4.1.3.40). Catalysed by chorismate lyase / 3-hydroxybenzoate synthase: XppCFBP6546P_13945 (XppCFBP6546_13945).
Step 2: 4-Hydroxybenzoate + all-trans-Polyprenyl diphosphate <=> 4-Hydroxy-3-polyprenylbenzoate. all-trans-Polyprenyl diphosphate + 4-Hydroxybenzoate <=> 4-Hydroxy-3-polyprenylbenzoate + Diphosphate (R05000, EC 2.5.1.39). Catalysed by 4-hydroxybenzoate polyprenyltransferase: ubiA (XppCFBP6546_09865).
Step 3: 4-Hydroxy-3-polyprenylbenzoate <=> 2-Polyprenylphenol. Reaction R04985. No gene is listed for this step.
Step 4: 2-Polyprenylphenol <=> 2-Polyprenyl-6-hydroxyphenol. Reaction R08768. No gene is listed for this step.
Step 5: 2-Polyprenyl-6-hydroxyphenol <=> 2-Polyprenyl-6-methoxyphenol. 2-Polyprenyl-6-hydroxyphenol + S-Adenosyl-L-methionine <=> 2-Polyprenyl-6-methoxyphenol + S-Adenosyl-L-homocysteine (R08769, EC 2.1.1.222). Catalysed by 2-polyprenyl-6-hydroxyphenyl methylase / 3-demethylubiquinone-9 3-methyltransferase: ubiG (XppCFBP6546_01130).
Step 6: 2-Polyprenyl-6-methoxyphenol <=> 2-Methoxy-6-all-trans-polyprenyl-1,4-benzoquinol. 2-Polyprenyl-6-methoxyphenol + Oxygen <=> 2-Methoxy-6-all-trans-polyprenyl-1,4-benzoquinol + H2O (R12658, EC 1.14.13.-). Catalysed by 2-octaprenyl-6-methoxyphenol hydroxylase: ubiH (XppCFBP6546_07150).
Step 7: 2-Methoxy-6-all-trans-polyprenyl-1,4-benzoquinol <=> 5-Methoxy-2-methyl-3-(all-trans-polyprenyl)benzene-1,4-diol. S-Adenosyl-L-methionine + 2-Methoxy-6-all-trans-polyprenyl-1,4-benzoquinol <=> S-Adenosyl-L-homocysteine + 5-Methoxy-2-methyl-3-(all-trans-polyprenyl)benzene-1,4-diol (R09737, EC 2.1.1.201). Catalysed by demethylmenaquinone methyltransferase / 2-methoxy-6-polyprenyl-1,4-benzoquinol methylase: ubiE (XppCFBP6546_08410).
Step 8: 5-Methoxy-2-methyl-3-(all-trans-polyprenyl)benzene-1,4-diol <=> 3-Demethylubiquinol. 5-Methoxy-2-methyl-3-(all-trans-polyprenyl)benzene-1,4-diol + Reduced acceptor + Oxygen <=> 3-Demethylubiquinol + Acceptor + H2O (R12067, EC 1.14.99.60). Catalysed by 3-demethoxyubiquinol 3-hydroxylase: XppCFBP6546P_07145 (XppCFBP6546_07145); 3-demethoxyubiquinol 3-hydroxylase: coq7 (XppCFBP6546_09325).
Step 9: 3-Demethylubiquinol <=> Ubiquinol. S-Adenosyl-L-methionine + 3-Demethylubiquinol <=> S-Adenosyl-L-homocysteine + Ubiquinol (R12657, EC 2.1.1.64). Catalysed by 2-polyprenyl-6-hydroxyphenyl methylase / 3-demethylubiquinone-9 3-methyltransferase: ubiG.

NAD biosynthesis, tryptophan => quinolinate => NAD (module M00912, partly present):
Step 1: L-Tryptophan <=> L-Formylkynurenine. L-Tryptophan + Oxygen <=> L-Formylkynurenine (R00678, EC 1.13.11.11). Catalysed by tryptophan 2,3-dioxygenase: XppCFBP6546P_09520 (XppCFBP6546_09520).
Step 2: L-Formylkynurenine <=> L-Kynurenine. Reaction R01959. No gene is listed for this step.
Step 3: L-Kynurenine <=> 3-Hydroxy-L-kynurenine. L-Kynurenine + Oxygen + NADPH + H+ <=> 3-Hydroxy-L-kynurenine + NADP+ + H2O (R01960, EC 1.14.13.9). Catalysed by kynurenine 3-monooxygenase: XppCFBP6546P_18285 (XppCFBP6546_18285).
Step 4: 3-Hydroxy-L-kynurenine <=> 3-Hydroxyanthranilate. 3-Hydroxy-L-kynurenine + H2O <=> 3-Hydroxyanthranilate + L-Alanine (R02668, EC 3.7.1.3). Catalysed by kynureninase: kynU (XppCFBP6546_18290).
Step 5: 3-Hydroxyanthranilate <=> 2-Amino-3-carboxymuconate semialdehyde. 3-Hydroxyanthranilate + Oxygen <=> 2-Amino-3-carboxymuconate semialdehyde (R02665, EC 1.13.11.6). Catalysed by 3-hydroxyanthranilate 3,4-dioxygenase: XppCFBP6546P_18300 (XppCFBP6546_18300).
Step 6: 2-Amino-3-carboxymuconate semialdehyde <=> Quinolinate. Quinolinate + H2O <=> 2-Amino-3-carboxymuconate semialdehyde (R04293). Non-enzymatic.
Step 7: Quinolinate <=> Nicotinate D-ribonucleotide. Nicotinate D-ribonucleotide + Diphosphate + CO2 <=> Quinolinate + 5-Phospho-alpha-D-ribose 1-diphosphate (R03348, EC 2.4.2.19). Catalysed by nicotinate-nucleotide pyrophosphorylase (carboxylating): nadC (XppCFBP6546_22500).
Step 8: Nicotinate D-ribonucleotide <=> Deamino-NAD+. ATP + Nicotinate D-ribonucleotide <=> Diphosphate + Deamino-NAD+ (R03005, EC 2.7.7.1, 2.7.7.18). Catalysed by nicotinate-nucleotide adenylyltransferase: nadD (XppCFBP6546_21985); bifunctional NMN adenylyltransferase/nudix hydrolase: XppCFBP6546P_08210 (XppCFBP6546_08210).
Step 9: Deamino-NAD+ <=> NAD+. ATP + Deamino-NAD+ + L-Glutamine + H2O <=> AMP + Diphosphate + NAD+ + L-Glutamate (R00257, EC 6.3.5.1). Catalysed by NAD+ synthase (glutamine-hydrolysing): XppCFBP6546P_17940 (XppCFBP6546_17940).

De novo pyrimidine biosynthesis, glutamine (+ PRPP) => UMP (module M00051, partly present):
Step 1: L-Glutamine <=> Carbamoyl phosphate. 2 ATP + L-Glutamine + HCO3- + H2O <=> 2 ADP + Orthophosphate + L-Glutamate + Carbamoyl phosphate (R00575, EC 6.3.5.5). Catalysed by carbamoyl-phosphate synthase large subunit: carB (XppCFBP6546_20115); carbamoyl-phosphate synthase small subunit: carA (XppCFBP6546_20105).
Step 2: Carbamoyl phosphate <=> N-Carbamoyl-L-aspartate. Carbamoyl phosphate + L-Aspartate <=> Orthophosphate + N-Carbamoyl-L-aspartate (R01397, EC 2.1.3.2). Catalysed by aspartate carbamoyltransferase catalytic subunit: XppCFBP6546P_21330 (XppCFBP6546_21330).
Step 3: N-Carbamoyl-L-aspartate <=> (S)-Dihydroorotate. (S)-Dihydroorotate + H2O <=> N-Carbamoyl-L-aspartate (R01993, EC 3.5.2.3). Catalysed by dihydroorotase: XppCFBP6546P_01220 (XppCFBP6546_01220).
Step 4: (S)-Dihydroorotate <=> Orotate. (S)-Dihydroorotate + Quinone <=> Orotate + Hydroquinone (R01868, EC 1.3.5.2). Catalysed by dihydroorotate dehydrogenase: XppCFBP6546P_19340 (XppCFBP6546_19340).
Step 5: Orotate + 5-Phospho-alpha-D-ribose 1-diphosphate <=> Orotidine 5'-phosphate. Orotidine 5'-phosphate + Diphosphate <=> Orotate + 5-Phospho-alpha-D-ribose 1-diphosphate (R01870, EC 2.4.2.10). Catalysed by orotate phosphoribosyltransferase: pyrE (XppCFBP6546_14885).
Step 6: Orotidine 5'-phosphate <=> UMP. Orotidine 5'-phosphate <=> UMP + CO2 (R00965, EC 4.1.1.23). Catalysed by orotidine-5'-phosphate decarboxylase: pyrF (XppCFBP6546_12890).

Thiamine biosynthesis, prokaryotes, AIR (+ DXP/tyrosine) => TMP/TPP (module M00127, partly present):
Step 1: Sulfur-carrier protein <=> Adenylyl-[sulfur-carrier protein]. Reaction R07459. No gene is listed for this step.
Step 2: Adenylyl-[sulfur-carrier protein] <=> Thiocarboxy-[sulfur-carrier protein]. Reaction R07461. No gene is listed for this step.
Step 3: New starting compound: L-Tyrosine <=> Iminoglycine. Reaction R10246. No gene is listed for this step.
Step 4: 1-Deoxy-D-xylulose 5-phosphate + Iminoglycine + Thiocarboxy-[sulfur-carrier protein] <=> 2-[(2R,5Z)-2-Carboxy-4-methylthiazol-5(2H)-ylidene]ethyl phosphate. 1-Deoxy-D-xylulose 5-phosphate + Iminoglycine + Thiocarboxy-[sulfur-carrier protein] <=> 2-[(2R,5Z)-2-Carboxy-4-methylthiazol-5(2H)-ylidene]ethyl phosphate + Sulfur-carrier protein + 2 H2O (R10247, EC 2.8.1.10). Catalysed by thiazole synthase: XppCFBP6546P_17720 (XppCFBP6546_17720).
Step 5: 2-[(2R,5Z)-2-Carboxy-4-methylthiazol-5(2H)-ylidene]ethyl phosphate <=> 2-(2-Carboxy-4-methylthiazol-5-yl)ethyl phosphate. Reaction R09977. No gene is listed for this step.
Step 6: New starting compound: Aminoimidazole ribotide <=> 4-Amino-2-methyl-5-(phosphooxymethyl)pyrimidine. Aminoimidazole ribotide + S-Adenosyl-L-methionine <=> 4-Amino-2-methyl-5-(phosphooxymethyl)pyrimidine + 5'-Deoxyadenosine + L-Methionine + Formate + CO (R03472, EC 4.1.99.17). Catalysed by phosphomethylpyrimidine synthase: thiC (XppCFBP6546_16960).
Step 7: 4-Amino-2-methyl-5-(phosphooxymethyl)pyrimidine <=> 4-Amino-5-hydroxymethyl-2-methylpyrimidine diphosphate. ATP + 4-Amino-2-methyl-5-(phosphooxymethyl)pyrimidine <=> ADP + 4-Amino-5-hydroxymethyl-2-methylpyrimidine diphosphate (R04509, EC 2.7.4.7). Catalysed by hydroxymethylpyrimidine/phosphomethylpyrimidine kinase: thiD (XppCFBP6546_19055).
Step 8: 4-Amino-5-hydroxymethyl-2-methylpyrimidine diphosphate + 2-(2-Carboxy-4-methylthiazol-5-yl)ethyl phosphate <=> Thiamin monophosphate. 4-Amino-5-hydroxymethyl-2-methylpyrimidine diphosphate + 2-(2-Carboxy-4-methylthiazol-5-yl)ethyl phosphate <=> Thiamin monophosphate + Diphosphate + CO2 (R10712, EC 2.5.1.3). Catalysed by thiamine-phosphate pyrophosphorylase: XppCFBP6546P_17130 (XppCFBP6546_17130).
Step 9: Thiamin monophosphate <=> Thiamin diphosphate. ATP + Thiamin monophosphate <=> ADP + Thiamin diphosphate (R00617, EC 2.7.4.16). Catalysed by thiamine-monophosphate kinase: thiL (XppCFBP6546_07675).

Pyridoxal phosphate biosynthesis, erythrose-4P => pyridoxal-P (module M00124, partly present):
Step 1: D-Erythrose 4-phosphate <=> 4-Phospho-D-erythronate. Reaction R01825. No gene is listed for this step.
Step 2: 4-Phospho-D-erythronate <=> 2-Oxo-3-hydroxy-4-phosphobutanoate. Reaction R04210. No gene is listed for this step.
Step 3: 2-Oxo-3-hydroxy-4-phosphobutanoate <=> O-Phospho-4-hydroxy-L-threonine. O-Phospho-4-hydroxy-L-threonine + 2-Oxoglutarate <=> 2-Oxo-3-hydroxy-4-phosphobutanoate + L-Glutamate (R05085, EC 2.6.1.52). Catalysed by phosphoserine aminotransferase: serC (XppCFBP6546_18545).
Step 4: O-Phospho-4-hydroxy-L-threonine <=> 2-Amino-3-oxo-4-phosphonooxybutyrate. O-Phospho-4-hydroxy-L-threonine + NAD+ <=> 2-Amino-3-oxo-4-phosphonooxybutyrate + NADH + H+ (R05681, EC 1.1.1.262). Catalysed by 4-hydroxythreonine-4-phosphate dehydrogenase: pdxA (XppCFBP6546_07195).
Step 5: 2-Amino-3-oxo-4-phosphonooxybutyrate <=> 3-Amino-2-oxopropyl phosphate. 2-Amino-3-oxo-4-phosphonooxybutyrate <=> 3-Amino-2-oxopropyl phosphate + CO2 (R07406, EC 1.1.1.262). Catalysed by 4-hydroxythreonine-4-phosphate dehydrogenase: pdxA.
Step 6: 3-Amino-2-oxopropyl phosphate <=> Pyridoxine phosphate. 3-Amino-2-oxopropyl phosphate + 1-Deoxy-D-xylulose 5-phosphate <=> Pyridoxine phosphate + Orthophosphate + 2 H2O (R05838, EC 2.6.99.2). Catalysed by pyridoxine 5-phosphate synthase: XppCFBP6546P_11760 (XppCFBP6546_11760).
Step 7: Pyridoxine phosphate <=> Pyridoxal phosphate. Pyridoxine phosphate + Oxygen <=> Hydrogen peroxide + Pyridoxal phosphate (R00278, EC 1.4.3.5). Catalysed by pyridoxamine 5'-phosphate oxidase: pdxH (XppCFBP6546_20675).

Purine degradation, xanthine => urea (module M00546, partly present):
Step 1: Xanthine <=> Urate. Reaction R02103 (XppCFBP6546P_05625, XppCFBP6546P_21410, XppCFBP6546P_05620, XppCFBP6546P_21405, XppCFBP6546P_05615, paoA), as in step 7 of module M00958.
Step 2: Urate <=> 5-Hydroxyisourate. Urate + NADH + H+ + Oxygen <=> 5-Hydroxyisourate + NAD+ + H2O (R09514, EC 1.14.13.113). Catalysed by FAD-dependent urate hydroxylase: hpyO (XppCFBP6546_10400).
Step 3: 5-Hydroxyisourate <=> 5-Hydroxy-2-oxo-4-ureido-2,5-dihydro-1H-imidazole-5-carboxylate. 5-Hydroxyisourate + H2O <=> 5-Hydroxy-2-oxo-4-ureido-2,5-dihydro-1H-imidazole-5-carboxylate (R06601, EC 3.5.2.17). Catalysed by 5-hydroxyisourate hydrolase: uraH (XppCFBP6546_10405).
Step 4: 5-Hydroxy-2-oxo-4-ureido-2,5-dihydro-1H-imidazole-5-carboxylate <=> (S)-Allantoin. 5-Hydroxy-2-oxo-4-ureido-2,5-dihydro-1H-imidazole-5-carboxylate <=> (S)-Allantoin + CO2 (R06604, EC 4.1.1.97). Catalysed by 2-oxo-4-hydroxy-4-carboxy-5-ureidoimidazoline decarboxylase: uraD (XppCFBP6546_10395).
Step 5: (S)-Allantoin <=> Allantoate. (S)-Allantoin + H2O <=> Allantoate (R02425, EC 3.5.2.5). Catalysed by allantoinase: puuE (XppCFBP6546_10385).
Step 6: Allantoate <=> Urea. Reaction R02422. No gene is listed for this step.

Trehalose biosynthesis, D-glucose-1P => trehalose (module M00565, partly present):
Step 1: D-Glucose 1-phosphate <=> ADP-glucose. Reaction R00948. No gene is listed for this step.
Step 2: ADP-glucose <=> Amylose. ADP-glucose + Amylose <=> ADP + Amylose (R02421, EC 2.4.1.21). Catalysed by starch synthase: glgA (XppCFBP6546_09670).
Step 3: Amylose <=> Starch (R02110, EC 2.4.1.18). Catalysed by 1,4-alpha-glucan branching enzyme: XppCFBP6546P_09665 (XppCFBP6546_09665), glgB (XppCFBP6546_11145).
Step 4: Starch <=> Maltodextrin. Starch + n H2O <=> (n+1) Maltodextrin (R11261, EC 3.2.1.68). Catalysed by isoamylase: glgX (XppCFBP6546_09640), glgX (XppCFBP6546_17825).
Step 5: Maltodextrin <=> 1-alpha-D-[(1->4)-alpha-D-Glucosyl](n-1)-alpha-D-glucopyranoside (R01824, EC 5.4.99.15). Catalysed by (1->4)-alpha-D-glucan 1-alpha-D-glucosylmutase: treY (XppCFBP6546_09650).
Step 6: 1-alpha-D-[(1->4)-alpha-D-Glucosyl](n-1)-alpha-D-glucopyranoside <=> alpha,alpha-Trehalose. 1-alpha-D-[(1->4)-alpha-D-Glucosyl](n-1)-alpha-D-glucopyranoside + H2O <=> alpha,alpha-Trehalose + Maltodextrin (R11256, EC 3.2.1.141). Catalysed by maltooligosyltrehalose trehalohydrolase: treZ (XppCFBP6546_09660).

C1-unit interconversion, prokaryotes (module M00140, partly present):
Step 1: Tetrahydrofolate <=> 5,10-Methylenetetrahydrofolate. 5,10-Methylenetetrahydrofolate + Glycine + H2O <=> Tetrahydrofolate + L-Serine (R00945, EC 2.1.2.1). Catalysed by glycine hydroxymethyltransferase: XppCFBP6546P_07720 (XppCFBP6546_07720).
Step 2: 5,10-Methylenetetrahydrofolate <=> 5,10-Methenyltetrahydrofolate. 5,10-Methylenetetrahydrofolate + NADP+ <=> 5,10-Methenyltetrahydrofolate + NADPH (R01220, EC 1.5.1.5). Catalysed by methylenetetrahydrofolate dehydrogenase (NADP+) / methenyltetrahydrofolate cyclohydrolase: folD (XppCFBP6546_01580).
Step 3: 5,10-Methenyltetrahydrofolate <=> 10-Formyltetrahydrofolate. 5,10-Methenyltetrahydrofolate + H2O <=> 10-Formyltetrahydrofolate + H+ (R01655, EC 3.5.4.9). Catalysed by methylenetetrahydrofolate dehydrogenase (NADP+) / methenyltetrahydrofolate cyclohydrolase: folD.
Step 4: 10-Formyltetrahydrofolate <=> Tetrahydrofolate. Reaction R00943. No gene is listed for this step.

Isoleucine biosynthesis, pyruvate => 2-oxobutanoate (module M00535, partly present):
Step 1: Pyruvate <=> (R)-2-Methylmalate. Reaction R07399. No gene is listed for this step.
Step 2: (R)-2-Methylmalate <=> 2-Methylmaleate. (R)-2-Methylmalate <=> 2-Methylmaleate + H2O (R03896, EC 4.2.1.35). Catalysed by 3-isopropylmalate/(R)-2-methylmalate dehydratase large subunit: leuC; 3-isopropylmalate/(R)-2-methylmalate dehydratase small subunit: leuD.
Step 3: 2-Methylmaleate <=> D-erythro-3-Methylmalate. 2-Methylmaleate + H2O <=> D-erythro-3-Methylmalate (R03898, EC 4.2.1.35). Catalysed by 3-isopropylmalate/(R)-2-methylmalate dehydratase large subunit: leuC; 3-isopropylmalate/(R)-2-methylmalate dehydratase small subunit: leuD.
Step 4: D-erythro-3-Methylmalate <=> 2-Oxobutanoate. 2-Oxobutanoate + CO2 + NADH + H+ <=> D-erythro-3-Methylmalate + NAD+ (R00994, EC 1.1.1.85). Catalysed by 3-isopropylmalate dehydrogenase: leuB.

Guanine ribonucleotide degradation, GMP => Urate (module M00959, partly present):
Step 1: GMP <=> Guanosine. GMP + H2O <=> Guanosine + Orthophosphate (R01227, EC 3.1.3.5). Catalysed by 5'-nucleotidase: XppCFBP6546P_18260; 5'/3'-nucleotidase: surE.
Step 2: Guanosine <=> Guanine. Guanosine + Orthophosphate <=> Guanine + alpha-D-Ribose 1-phosphate (R02147, EC 2.4.2.1). Catalysed by purine-nucleoside/S-methyl-5'-thioadenosine phosphorylase / adenosine deaminase: pgeF.
Step 3: Guanine <=> Xanthine. Reaction R01676. No gene is listed for this step.
Step 4: Xanthine <=> Urate. Reaction R02103 (XppCFBP6546P_05625, XppCFBP6546P_21410, XppCFBP6546P_05620, XppCFBP6546P_21405, XppCFBP6546P_05615, paoA), as in step 7 of module M00958.

Thiamine salvage pathway, HMP/HET => TMP (module M00899, partly present):
Step 1: 5-(2-Hydroxyethyl)-4-methylthiazole <=> 4-Methyl-5-(2-phosphooxyethyl)thiazole. Reaction R04448. No gene is listed for this step.
Step 2: New starting compound: 4-Amino-5-hydroxymethyl-2-methylpyrimidine <=> 4-Amino-2-methyl-5-(phosphooxymethyl)pyrimidine. ATP + 4-Amino-5-hydroxymethyl-2-methylpyrimidine <=> ADP + 4-Amino-2-methyl-5-(phosphooxymethyl)pyrimidine (R03471, EC 2.7.1.49). Catalysed by hydroxymethylpyrimidine/phosphomethylpyrimidine kinase: thiD.
Step 3: 4-Amino-2-methyl-5-(phosphooxymethyl)pyrimidine <=> 4-Amino-5-hydroxymethyl-2-methylpyrimidine diphosphate. Reaction R04509 (thiD), as in step 7 of module M00127.
Step 4: 4-Amino-5-hydroxymethyl-2-methylpyrimidine diphosphate + 4-Methyl-5-(2-phosphooxyethyl)thiazole <=> Thiamin monophosphate. 4-Amino-5-hydroxymethyl-2-methylpyrimidine diphosphate + 4-Methyl-5-(2-phosphooxyethyl)thiazole <=> Diphosphate + Thiamin monophosphate (R03223, EC 2.5.1.3). Catalysed by thiamine-phosphate pyrophosphorylase: XppCFBP6546P_17130.

Serine biosynthesis, glycerate-3P => serine (module M00020, partly present):
Step 1: 3-Phospho-D-glycerate <=> 3-Phosphonooxypyruvate. 3-Phospho-D-glycerate + NAD+ <=> 3-Phosphonooxypyruvate + NADH + H+ (R01513, EC 1.1.1.95). Catalysed by D-3-phosphoglycerate dehydrogenase / 2-oxoglutarate reductase: XppCFBP6546P_11710 (XppCFBP6546_11710), serA (XppCFBP6546_20020).
Step 2: 3-Phosphonooxypyruvate <=> O-Phospho-L-serine. O-Phospho-L-serine + 2-Oxoglutarate <=> 3-Phosphonooxypyruvate + L-Glutamate (R04173, EC 2.6.1.52). Catalysed by phosphoserine aminotransferase: serC.
Step 3: O-Phospho-L-serine <=> L-Serine. Reaction R00582. No gene is listed for this step.

C10-C20 isoprenoid biosynthesis, bacteria (module M00364, partly present):
Step 1: Dimethylallyl diphosphate + Isopentenyl diphosphate <=> Geranyl diphosphate. Dimethylallyl diphosphate + Isopentenyl diphosphate <=> Diphosphate + Geranyl diphosphate (R01658, EC 2.5.1.1). Catalysed by farnesyl diphosphate synthase: XppCFBP6546P_22065 (XppCFBP6546_22065).
Step 2: Geranyl diphosphate + Isopentenyl diphosphate <=> trans,trans-Farnesyl diphosphate. Geranyl diphosphate + Isopentenyl diphosphate <=> Diphosphate + trans,trans-Farnesyl diphosphate (R02003, EC 2.5.1.10). Catalysed by farnesyl diphosphate synthase: XppCFBP6546P_22065.
Step 3: trans,trans-Farnesyl diphosphate + Isopentenyl diphosphate <=> Geranylgeranyl diphosphate. Reaction R02061. No gene is listed for this step.

GABA biosynthesis, eukaryotes, putrescine => GABA (module M00135, partly present):
Step 1: Putrescine <=> N-Acetylputrescine. Reaction R01156. No gene is listed for this step.
Step 2: N-Acetylputrescine <=> N4-Acetylaminobutanal. N-Acetylputrescine + H2O + Oxygen <=> N4-Acetylaminobutanal + Ammonia + Hydrogen peroxide (R04025, EC 1.4.3.4). Catalysed by monoamine oxidase: XppCFBP6546P_17070 (XppCFBP6546_17070).
Step 3: N4-Acetylaminobutanal <=> 4-Acetamidobutanoate. N4-Acetylaminobutanal + NAD+ + H2O <=> 4-Acetamidobutanoate + NADH + H+ (R05050, EC 1.2.1.3). Catalysed by aldehyde dehydrogenase (NAD+): XppCFBP6546P_13130.
Step 4: 4-Acetamidobutanoate <=> 4-Aminobutanoate. Reaction R01987. No gene is listed for this step.

UDP-GalNAcA biosynthesis, UDP-GlcNAc => UDP-GalNAcA (module M01036, partly present):
Step 1: UDP-N-acetyl-alpha-D-glucosamine <=> UDP-N-acetyl-2-amino-2-deoxy-D-glucuronate. UDP-N-acetyl-alpha-D-glucosamine + 2 NAD+ + H2O <=> UDP-N-acetyl-2-amino-2-deoxy-D-glucuronate + 2 NADH + 2 H+ (R00421, EC 1.1.1.136). Catalysed by UDP-N-acetyl-D-glucosamine/UDP-N-acetyl-D-galactosamine dehydrogenase: XppCFBP6546P_02070 (XppCFBP6546_02070).
Step 2: UDP-N-acetyl-2-amino-2-deoxy-D-glucuronate <=> UDP-N-acetyl-D-galactosaminuronic acid. Reaction R08706. No gene is listed for this step.
Step 3: From the substrate of step 1: UDP-N-acetyl-alpha-D-glucosamine <=> UDP-N-acetyl-D-galactosamine. Reaction R00418. No gene is listed for this step.
Step 4: UDP-N-acetyl-D-galactosamine <=> UDP-N-acetyl-D-galactosaminuronic acid. UDP-N-acetyl-D-galactosamine + 2 NAD+ + H2O <=> UDP-N-acetyl-D-galactosaminuronic acid + 2 NADH + 2 H+ (R06894, EC 1.1.1.-). Catalysed by UDP-N-acetyl-D-glucosamine/UDP-N-acetyl-D-galactosamine dehydrogenase: XppCFBP6546P_02070.

Further reactions:
  3-Oxopropanoate <=> 3-Hydroxypropanoate. 3-Hydroxypropanoate + NADP+ <=> 3-Oxopropanoate + NADPH + H+ (R09289, EC 1.1.1.-). Catalysed by 3-hydroxypropanoate dehydrogenase: XppCFBP6546P_08965 (XppCFBP6546_08965).
  3-Hydroxypropionyl-CoA <=> Propenoyl-CoA. 3-Hydroxypropionyl-CoA <=> Propenoyl-CoA + H2O (R03045, EC 4.2.1.17). Catalysed by 3-hydroxyacyl-CoA dehydrogenase / enoyl-CoA hydratase / 3-hydroxybutyryl-CoA epimerase: XppCFBP6546P_04845.
  2-Hydroxy-2,4-pentadienoate <=> 4-Hydroxy-2-oxopentanoate. 2-Hydroxy-2,4-pentadienoate + H2O <=> 4-Hydroxy-2-oxopentanoate (R02601, EC 4.2.1.80). Catalysed by 2-keto-4-pentenoate hydratase: XppCFBP6546P_11120 (XppCFBP6546_11120).
  3-Oxo-OPC8-CoA <=> OPC6-CoA. OPC6-CoA + Acetyl-CoA <=> CoA + 3-Oxo-OPC8-CoA (R07891, EC 2.3.1.16). Catalysed by acetyl-CoA acyltransferase: XppCFBP6546P_02815.
  3-Oxo-OPC6-CoA <=> OPC4-CoA. OPC4-CoA + Acetyl-CoA <=> CoA + 3-Oxo-OPC6-CoA (R07895, EC 2.3.1.16). Catalysed by acetyl-CoA acyltransferase: XppCFBP6546P_02815.
  3-Oxo-OPC4-CoA <=> (+)-7-Isojasmonic acid CoA. (+)-7-Isojasmonic acid CoA + Acetyl-CoA <=> CoA + 3-Oxo-OPC4-CoA (R07899, EC 2.3.1.16). Catalysed by acetyl-CoA acyltransferase: XppCFBP6546P_02815.
  Acetoacetyl-CoA <=> (R)-3-Hydroxybutanoyl-CoA. (R)-3-Hydroxybutanoyl-CoA + NADP+ <=> Acetoacetyl-CoA + NADPH + H+ (R01977, EC 1.1.1.36). Catalysed by acetoacetyl-CoA reductase: XppCFBP6546P_01000 (XppCFBP6546_01000), phbB (XppCFBP6546_16750).
  2-Oxoglutarate <=> L-Glutamate. L-Glutamate + NADP+ + H2O <=> 2-Oxoglutarate + Ammonia + NADPH + H+ (R00248, EC 1.4.1.13). Catalysed by glutamate synthase (NADPH) large chain: gltB (XppCFBP6546_11635); glutamate synthase (NADPH) small chain: XppCFBP6546P_11640 (XppCFBP6546_11640).
  5-Oxopentanoate <=> Glutarate. 5-Oxopentanoate + NAD+ + H2O <=> Glutarate + NADH + H+ (R02401, EC 1.2.1.20). Catalysed by succinate-semialdehyde dehydrogenase / glutarate-semialdehyde dehydrogenase: XppCFBP6546P_00770 (XppCFBP6546_00770).
  Glutaryl-CoA <=> Crotonoyl-CoA. Glutaryl-CoA + Electron-transferring flavoprotein <=> Crotonoyl-CoA + Reduced electron-transferring flavoprotein + CO2 (R02488, EC 1.3.8.6). Catalysed by glutaryl-CoA dehydrogenase: XppCFBP6546P_03975 (XppCFBP6546_03975).
  1,4-Dihydroxy-2-naphthoyl-CoA <=> 1,4-Dihydroxy-2-naphthoate. 1,4-Dihydroxy-2-naphthoyl-CoA + H2O <=> 1,4-Dihydroxy-2-naphthoate + CoA (R07262, EC 3.1.2.28). Catalysed by 1,4-dihydroxy-2-naphthoyl-CoA hydrolase: XppCFBP6546P_10955 (XppCFBP6546_10955).
  L-2-Aminoadipate 6-semialdehyde <=> L-2-Aminoadipate (R13037). Catalysed by L-aminoadipate-semialdehyde dehydrogenase: XppCFBP6546P_19360 (XppCFBP6546_19360).
  L-2-Aminoadipate <=> 2-Oxoadipate. L-2-Aminoadipate + 2-Oxoglutarate <=> 2-Oxoadipate + L-Glutamate (R01939, EC 2.6.1.39). Catalysed by 2-aminoadipate transaminase: XppCFBP6546P_20090 (XppCFBP6546_20090).
  2-Oxoadipate <=> (R)-2-Hydroxyglutarate. 2-Oxoadipate + Oxygen <=> (R)-2-Hydroxyglutarate + CO2 (R13011, EC 1.13.11.93). Catalysed by 2-oxoadipate dioxygenase/decarboxylase: XppCFBP6546P_15150 (XppCFBP6546_15150).
  Hydroxypyruvate <=> D-Glycerate. D-Glycerate + NAD+ <=> Hydroxypyruvate + NADH + H+ (R01388, EC 1.1.1.81). Catalysed by glyoxylate/hydroxypyruvate/2-ketogluconate reductase: XppCFBP6546P_22280 (XppCFBP6546_22280).
  D-Glycerate <=> 2-Phospho-D-glycerate. D-Glycerate + ATP <=> 2-Phospho-D-glycerate + ADP (R08572, EC 2.7.1.165). Catalysed by glycerate 2-kinase: XppCFBP6546P_11935 (XppCFBP6546_11935).
  2-Phosphoglycolate <=> Glycolate. 2-Phosphoglycolate + H2O <=> Glycolate + Orthophosphate (R01334, EC 3.1.3.18). Catalysed by phosphoglycolate phosphatase: XppCFBP6546P_08880 (XppCFBP6546_08880), gph (XppCFBP6546_16230), XppCFBP6546P_17525 (XppCFBP6546_17525).
  Glyoxylate + L-Glutamate <=> 2-Oxoglutarate + Glycine. Glycine + 2-Oxoglutarate <=> Glyoxylate + L-Glutamate (R00372, EC 2.6.1.-). Catalysed by 2-aminoadipate transaminase: XppCFBP6546P_20090.
  Glyoxylate <=> Glycine. L-Alanine + Glyoxylate <=> Pyruvate + Glycine (R00369, EC 2.6.1.-). Catalysed by 2-aminoadipate transaminase: XppCFBP6546P_20090.
  Hydroxypyruvate <=> D-Glycerate. D-Glycerate + NADP+ <=> Hydroxypyruvate + NADPH + H+ (R01392, EC 1.1.1.79, 1.1.1.81). Catalysed by glyoxylate/hydroxypyruvate/2-ketogluconate reductase: XppCFBP6546P_22280.
  D-Ribulose 1-phosphate <=> Glycerone phosphate. D-Ribulose 1-phosphate <=> Glycerone phosphate + Glycolaldehyde (R12696, EC 4.1.2.17). Catalysed by L-fuculose-phosphate aldolase: XppCFBP6546P_13110 (XppCFBP6546_13110).
  Demethylmenaquinol <=> Menaquinol. Demethylmenaquinol + S-Adenosyl-L-methionine <=> Menaquinol + S-Adenosyl-L-homocysteine (R09736, EC 2.1.1.163). Catalysed by demethylmenaquinone methyltransferase / 2-methoxy-6-polyprenyl-1,4-benzoquinol methylase: ubiE.
  D-Xylulose <=> D-Xylulose 5-phosphate. ATP + D-Xylulose <=> ADP + D-Xylulose 5-phosphate (R01639, EC 2.7.1.17). Catalysed by xylulokinase: XppCFBP6546P_13105 (XppCFBP6546_13105), xylB (XppCFBP6546_19180).
  trans-Cinnamate <=> cis-3-(3-Carboxyethenyl)-3,5-cyclohexadiene-1,2-diol. trans-Cinnamate + Oxygen + NADH + H+ <=> cis-3-(3-Carboxyethenyl)-3,5-cyclohexadiene-1,2-diol + NAD+ (R06783, EC 1.14.12.19). Catalysed by 3-phenylpropionate/trans-cinnamate dioxygenase ferredoxin component: XppCFBP6546P_21210 (XppCFBP6546_21210).
